EMBL GEMs Ruminococcus flavefaciens ATCC 19208: genome-scale metabolic model of Ruminococcus flavefaciens ATCC 19208
Built automatically with CarveMe from the RefSeq genome (Machado et al. 2018, PMID 30192979).

The model has 1092 reactions, 837 metabolites and 489 genes. Metabolites by compartment: cytosol 636, extracellular space 109, periplasm 92.
The model file names no subsystems; reactions are grouped by the subsystem or pathway that their identifiers have in BiGG, VMH, KEGG or MetaCyc, so a group may be only a fragment of its pathway.

Subsystems (reactions, genes):
- Cell Envelope Biosynthesis: 114, 42
- Exchange and demand reactions: 110, 0
- Cofactor and Prosthetic Group Biosynthesis: 88, 69
- Nucleotide Salvage Pathway: 88, 49
- Glycerophospholipid metabolism: 75, 7
- Alternate Carbon Metabolism: 64, 61
- Transport: 47, 31
- Transport, Inner Membrane: 46, 12
- Membrane Lipid Metabolism: 34, 12
- Transport, extracellular: 24, 7
- Tyrosine, Tryptophan, and Phenylalanine Metabolism: 22, 30
- Purine and Pyrimidine Biosynthesis: 21, 20
- Transport, Outer Membrane Porin: 19, 0
- Arginine and proline metabolism: 19, 18
- Glycolysis / Gluconeogenesis: 19, 23
- Methionine Metabolism: 16, 12
- Valine, leucine, and isoleucine metabolism: 14, 8
- Threonine and Lysine Metabolism: 13, 13
- Inorganic Ion Transport and Metabolism: 13, 5
- Reactions with no subsystem: 12, 8
- Cysteine Metabolism: 11, 10
- Histidine metabolism: 10, 10
- Folate Metabolism: 10, 6
- Pyruvate metabolism: 9, 10
- Citric Acid Cycle: 8, 6
- Alanine and Aspartate Metabolism: 8, 9
- Glycine and Serine Metabolism: 8, 7
- Murein Biosynthesis: 8, 5
- Amino Acid Metabolism: 7, 5
- Pentose phosphate pathway: 7, 6
- Energy Metabolism: 7, 9
- Murein Recycling: 6, 3
- Oxidative Phosphorylation: 6, 2
- Aromatic Compounds Degradation, B Ketoadipate pathway: 5, 1
- Lipids: 5, 3
- Fatty Acid Metabolism: 5, 0
- Glucan Metabolism: 5, 4
- Anaplerotic Reactions: 5, 3
- Methylglyoxal Metabolism: 4, 5
- Pyrimidine metabolism: 4, 4
- Xylan Metabolism: 4, 3
- Transport, Outer Membrane: 3, 1
- Fatty Acid Degradation: 3, 3
- Amino acids and related molecules: 3, 2
- Nucleotide Metabolism: 3, 3
- Nucleotides: 3, 1
- Carbohydrates and related molecules: 3, 2
- Butanoate metabolism: 3, 2
- Fatty acid activation: 3, 2
- Galactose metabolism: 3, 0
- Glutamate metabolism: 3, 5
- Fatty acid synthesis: 3, 2
- NAD Metabolism: 3, 2
- PHAs Metabolism: 2, 0
- Tryptophan metabolism: 2, 2
- Aromatic Compound degradation: 2, 0
- Starch and sucrose metabolism: 2, 3
- Cellulose Metabolism: 2, 2
- Folate biosynthesis: 2, 2
- Riboflavin metabolism: 2, 2
- Polyprenyl Metabolism: 2, 1
- Central Metabolism: 2, 1
- Laminarine Metabolism: 2, 3
- Vitamins and Cofactor Biosynthesis: 2, 2
- Biomass and maintenance functions: 2, 3
- Respiration: 2, 2
- Glycine, serine, alanine, and threonine metabolism: 2, 1
- Propanoate metabolism: 1, 1
- Thiamine metabolism: 1, 1
- IMP Biosynthesis: 1, 1
- Glycerolipid metabolism: 1, 1
- Ubiquinone Biosynthesis: 1, 0
- Starch metabolism: 1, 1
- Phenylalanine, tyrosine and tryptophan biosynthesis: 1, 2
- Wood Ljungadhl Pathway: 1, 1
- Purine metabolism: 1, 0
- Fructose and mannose metabolism: 1, 1
- DGLU transport: 1, 0
- Glyoxylate Metabolism: 1, 1
- Glycogen Metabolism: 1, 1
- Glutathione metabolism: 1, 1
- Putative Transporters: 1, 0
- Fatty acid elongation: 1, 2
- Valine, leucine and isoleucine degradation: 1, 0
- TCA cycle: 1, 3
- Nucleotides and nucleic acids: 1, 1
- Glycogen and sucrose metabolism: 1, 1
- Alanine, aspartate and glutamate metabolism: 1, 1
- Glyoxylate and dicarboxylate metabolism: 1, 0
- Oxidoreduction of electron transfer metabolites: 1, 0
- FUM transport: 1, 0
- Phosphate and sulfur: 1, 0
- Sulfur metabolism: 1, 0
- Lipopolysaccharide biosynthesis: 1, 1
- Aminosugar metabolism: 1, 1

Biomass reaction Biomass reaction: 0.000215957 10-Formyltetrahydrofolate + 0.497466 L-Alanine + 0.000215957 S-Adenosyl-L-methionine + 0.286451 L-Arginine + 0.233442 L-Asparagine + 0.233442 L-Aspartate + 52.4155 ATP + 0.00504062 Calcium + 0.00504062 Chloride + 0.000557809 Coenzyme A + 9.68419e-05 Co2+ + 0.129292 CTP + 0.000686609 Cu2+ + 0.0886878 L-Cysteine + 0.0253397 DATP + 0.0261638 DCTP + 0.0261638 DGTP + 0.0253397 DTTP + 0.000215957 Flavin adenine dinucleotide oxidized + 0.00650293 Fe2+ + 0.00756142 Fe3+ + 0.254849 L-Glutamine + 0.254849 L-Glutamate + 0.59329 Glycine + 0.208303 GTP + 47.0666 H2O + 0.0917461 L-Histidine + 0.281354 L-Isoleucine + 0.189029 Potassium + 0.436303 L-Leucine + 0.332324 L-Lysine + 0.148832 L-Methionine + 0.00840103 Magnesium + 0.000215957 5,10-Methylenetetrahydrofolate + 0.000669178 Mn2+ + 9.68419e-05 Menaquinol 8 + 0.00177318 Nicotinamide adenine dinucleotide + 0.000432883 Nicotinamide adenine dinucleotide phosphate + 0.179414 L-Phenylalanine + 0.214074 L-Proline + 0.000215957 Pyridoxal 5'-phosphate + 0.000215957 Riboflavin + 0.208977 L-Serine + 0.004201 Sulfate + 0.000215957 5,6,7,8-Tetrahydrofolate + 0.000215957 Thiamine diphosphate + 0.245675 L-Threonine + 0.0550478 L-Tryptophan + 0.133541 L-Tyrosine + 0.0968419 Undecaprenyl-diphospho-N-acetylmuramoyl-(N-acetylglucosamine)-L-ala-D-glu-meso-2,6-diaminopimeloyl-D-ala-D-ala + 0.139553 UTP + 0.409798 L-Valine + 0.000330231 Zinc => 52.2462 ADP + 52.2462 H+ + 52.242 Phosphate + 0.749462 Diphosphate